Metabolic pathways - Pseudomonas siliginis (part 1 of 7)
KEGG pathway psii01100
Organism: Pseudomonas siliginis (Prokaryotes > Bacteria > other Gammaproteobacteria > Pseudomonas)
Projected from a reference pathway through KEGG orthologs, so not all of it need apply to this organism.
Only part of this genome's gene assignments is listed here.
Class: Pathway map

## Fatty acid biosynthesis, elongation (module M00083, complete in this genome)
(1) Acetyl-[acyl-carrier protein] + Malonyl-[acyl-carrier protein] <=> Acetoacetyl-[acp]. Reaction R04355.
(2) Acetoacetyl-[acp] <=> (3R)-3-Hydroxybutanoyl-[acyl-carrier protein]. (3R)-3-Hydroxybutanoyl-[acyl-carrier protein] + NADP+ <=> Acetoacetyl-[acp] + NADPH + H+ (R04533, EC 1.1.1.100). Catalysed by 3-oxoacyl-[acyl-carrier protein] reductase: fabG (NF676_02775), NF676_03975, NF676_09455, NF676_21390.
(3) (3R)-3-Hydroxybutanoyl-[acyl-carrier protein] <=> But-2-enoyl-[acyl-carrier protein]. (3R)-3-Hydroxybutanoyl-[acyl-carrier protein] <=> But-2-enoyl-[acyl-carrier protein] + H2O (R04428, EC 4.2.1.59). Catalysed by 3-hydroxyacyl-[acyl-carrier protein] dehydratase / trans-2-decenoyl-[acyl-carrier protein] isomerase: fabA (NF676_20045); 3-hydroxyacyl-[acyl-carrier-protein] dehydratase: fabZ (NF676_06060).
(4) But-2-enoyl-[acyl-carrier protein] <=> Butyryl-[acp]. Butyryl-[acp] + NAD+ <=> But-2-enoyl-[acyl-carrier protein] + NADH + H+ (R04429, EC 1.3.1.9). Catalysed by enoyl-[acyl-carrier protein] reductase I: fabI (NF676_10900). Alternatively: Butyryl-[acp] + NADP+ <=> But-2-enoyl-[acyl-carrier protein] + NADPH + H+ (R04430, EC 1.3.1.10). Catalysed by enoyl-[acyl-carrier protein] reductase I: fabI.
(5) Butyryl-[acp] + Malonyl-[acyl-carrier protein] <=> 3-Oxohexanoyl-[acp]. Reaction R04952.
(6) 3-Oxohexanoyl-[acp] <=> (3R)-3-Hydroxyhexanoyl-[acyl-carrier protein]. (3R)-3-Hydroxyhexanoyl-[acyl-carrier protein] + NADP+ <=> 3-Oxohexanoyl-[acp] + NADPH + H+ (R04953, EC 1.1.1.100). Catalysed by 3-oxoacyl-[acyl-carrier protein] reductase: fabG, NF676_03975, NF676_09455, NF676_21390.
(7) (3R)-3-Hydroxyhexanoyl-[acyl-carrier protein] <=> trans-Hex-2-enoyl-[acp]. (3R)-3-Hydroxyhexanoyl-[acyl-carrier protein] <=> trans-Hex-2-enoyl-[acp] + H2O (R04954, EC 4.2.1.59). Catalysed by 3-hydroxyacyl-[acyl-carrier protein] dehydratase / trans-2-decenoyl-[acyl-carrier protein] isomerase: fabA; 3-hydroxyacyl-[acyl-carrier-protein] dehydratase: fabZ.
(8) trans-Hex-2-enoyl-[acp] <=> Hexanoyl-[acp]. Hexanoyl-[acp] + NAD+ <=> trans-Hex-2-enoyl-[acp] + NADH + H+ (R04955, EC 1.3.1.9). Catalysed by enoyl-[acyl-carrier protein] reductase I: fabI. Alternatively: Hexanoyl-[acp] + NADP+ <=> trans-Hex-2-enoyl-[acp] + NADPH + H+ (R04956, EC 1.3.1.10). Catalysed by enoyl-[acyl-carrier protein] reductase I: fabI.
(9) Hexanoyl-[acp] + Malonyl-[acyl-carrier protein] <=> 3-Oxooctanoyl-[acp]. Reaction R04957.
(10) 3-Oxooctanoyl-[acp] <=> (3R)-3-Hydroxyoctanoyl-[acyl-carrier protein]. (3R)-3-Hydroxyoctanoyl-[acyl-carrier protein] + NADP+ <=> 3-Oxooctanoyl-[acp] + NADPH + H+ (R04536, EC 1.1.1.100). Catalysed by 3-oxoacyl-[acyl-carrier protein] reductase: fabG, NF676_03975, NF676_09455, NF676_21390.
(11) (3R)-3-Hydroxyoctanoyl-[acyl-carrier protein] <=> trans-Oct-2-enoyl-[acp]. (3R)-3-Hydroxyoctanoyl-[acyl-carrier protein] <=> trans-Oct-2-enoyl-[acp] + H2O (R04537, EC 4.2.1.59). Catalysed by 3-hydroxyacyl-[acyl-carrier protein] dehydratase / trans-2-decenoyl-[acyl-carrier protein] isomerase: fabA; 3-hydroxyacyl-[acyl-carrier-protein] dehydratase: fabZ.
(12) trans-Oct-2-enoyl-[acp] <=> Octanoyl-[acp]. Octanoyl-[acp] + NAD+ <=> trans-Oct-2-enoyl-[acp] + NADH + H+ (R04958, EC 1.3.1.9). Catalysed by enoyl-[acyl-carrier protein] reductase I: fabI. Alternatively: Octanoyl-[acp] + NADP+ <=> trans-Oct-2-enoyl-[acp] + NADPH + H+ (R04959, EC 1.3.1.10). Catalysed by enoyl-[acyl-carrier protein] reductase I: fabI.
(13) Octanoyl-[acp] + Malonyl-[acyl-carrier protein] <=> 3-Oxodecanoyl-[acp]. Reaction R04960.
(14) 3-Oxodecanoyl-[acp] <=> (3R)-3-Hydroxydecanoyl-[acyl-carrier protein]. (3R)-3-Hydroxydecanoyl-[acyl-carrier protein] + NADP+ <=> 3-Oxodecanoyl-[acp] + NADPH (R04534, EC 1.1.1.100). Catalysed by 3-oxoacyl-[acyl-carrier protein] reductase: fabG, NF676_03975, NF676_09455, NF676_21390.
(15) (3R)-3-Hydroxydecanoyl-[acyl-carrier protein] <=> trans-Dec-2-enoyl-[acp]. (3R)-3-Hydroxydecanoyl-[acyl-carrier protein] <=> trans-Dec-2-enoyl-[acp] + H2O (R04535, EC 4.2.1.59). Catalysed by 3-hydroxyacyl-[acyl-carrier protein] dehydratase / trans-2-decenoyl-[acyl-carrier protein] isomerase: fabA; 3-hydroxyacyl-[acyl-carrier-protein] dehydratase: fabZ.
(16) trans-Dec-2-enoyl-[acp] <=> Decanoyl-[acp]. Decanoyl-[acp] + NAD+ <=> trans-Dec-2-enoyl-[acp] + NADH + H+ (R04961, EC 1.3.1.9). Catalysed by enoyl-[acyl-carrier protein] reductase I: fabI. Alternatively: Decanoyl-[acp] + NADP+ <=> trans-Dec-2-enoyl-[acp] + NADPH + H+ (R04962, EC 1.3.1.10). Catalysed by enoyl-[acyl-carrier protein] reductase I: fabI.
(17) Decanoyl-[acp] + Malonyl-[acyl-carrier protein] <=> 3-Oxododecanoyl-[acp]. Reaction R04963.
(18) 3-Oxododecanoyl-[acp] <=> (3R)-3-Hydroxydodecanoyl-[acyl-carrier protein]. (3R)-3-Hydroxydodecanoyl-[acyl-carrier protein] + NADP+ <=> 3-Oxododecanoyl-[acp] + NADPH + H+ (R04964, EC 1.1.1.100). Catalysed by 3-oxoacyl-[acyl-carrier protein] reductase: fabG, NF676_03975, NF676_09455, NF676_21390.
(19) (3R)-3-Hydroxydodecanoyl-[acyl-carrier protein] <=> trans-Dodec-2-enoyl-[acp]. (3R)-3-Hydroxydodecanoyl-[acyl-carrier protein] <=> trans-Dodec-2-enoyl-[acp] + H2O (R04965, EC 4.2.1.59). Catalysed by 3-hydroxyacyl-[acyl-carrier protein] dehydratase / trans-2-decenoyl-[acyl-carrier protein] isomerase: fabA; 3-hydroxyacyl-[acyl-carrier-protein] dehydratase: fabZ.
(20) trans-Dodec-2-enoyl-[acp] <=> Dodecanoyl-[acyl-carrier protein]. Dodecanoyl-[acyl-carrier protein] + NAD+ <=> trans-Dodec-2-enoyl-[acp] + NADH + H+ (R04724, EC 1.3.1.9). Catalysed by enoyl-[acyl-carrier protein] reductase I: fabI. Alternatively: Dodecanoyl-[acyl-carrier protein] + NADP+ <=> trans-Dodec-2-enoyl-[acp] + NADPH + H+ (R04725, EC 1.3.1.10). Catalysed by enoyl-[acyl-carrier protein] reductase I: fabI.
(21) Dodecanoyl-[acyl-carrier protein] + Malonyl-[acyl-carrier protein] <=> 3-Oxotetradecanoyl-[acp]. Reaction R04726.
(22) 3-Oxotetradecanoyl-[acp] <=> (3R)-3-Hydroxytetradecanoyl-[acyl-carrier protein]. (3R)-3-Hydroxytetradecanoyl-[acyl-carrier protein] + NADP+ <=> 3-Oxotetradecanoyl-[acp] + NADPH + H+ (R04566, EC 1.1.1.100). Catalysed by 3-oxoacyl-[acyl-carrier protein] reductase: fabG, NF676_03975, NF676_09455, NF676_21390.
(23) (3R)-3-Hydroxytetradecanoyl-[acyl-carrier protein] <=> trans-Tetradec-2-enoyl-[acp]. (3R)-3-Hydroxytetradecanoyl-[acyl-carrier protein] <=> trans-Tetradec-2-enoyl-[acp] + H2O (R04568, EC 4.2.1.59). Catalysed by 3-hydroxyacyl-[acyl-carrier protein] dehydratase / trans-2-decenoyl-[acyl-carrier protein] isomerase: fabA; 3-hydroxyacyl-[acyl-carrier-protein] dehydratase: fabZ.
(24) trans-Tetradec-2-enoyl-[acp] <=> Tetradecanoyl-[acp]. Tetradecanoyl-[acp] + NAD+ <=> trans-Tetradec-2-enoyl-[acp] + NADH + H+ (R04966, EC 1.3.1.9). Catalysed by enoyl-[acyl-carrier protein] reductase I: fabI. Alternatively: Tetradecanoyl-[acp] + NADP+ <=> trans-Tetradec-2-enoyl-[acp] + NADPH + H+ (R04967, EC 1.3.1.10). Catalysed by enoyl-[acyl-carrier protein] reductase I: fabI.
(25) Tetradecanoyl-[acp] + Malonyl-[acyl-carrier protein] <=> 3-Oxohexadecanoyl-[acp]. Reaction R04968.
(26) 3-Oxohexadecanoyl-[acp] <=> (3R)-3-Hydroxypalmitoyl-[acyl-carrier protein]. (3R)-3-Hydroxypalmitoyl-[acyl-carrier protein] + NADP+ <=> 3-Oxohexadecanoyl-[acp] + NADPH + H+ (R04543, EC 1.1.1.100). Catalysed by 3-oxoacyl-[acyl-carrier protein] reductase: fabG, NF676_03975, NF676_09455, NF676_21390.
(27) (3R)-3-Hydroxypalmitoyl-[acyl-carrier protein] <=> trans-Hexadec-2-enoyl-[acp]. (3R)-3-Hydroxypalmitoyl-[acyl-carrier protein] <=> trans-Hexadec-2-enoyl-[acp] + H2O (R04544, EC 4.2.1.59). Catalysed by 3-hydroxyacyl-[acyl-carrier protein] dehydratase / trans-2-decenoyl-[acyl-carrier protein] isomerase: fabA; 3-hydroxyacyl-[acyl-carrier-protein] dehydratase: fabZ.
(28) trans-Hexadec-2-enoyl-[acp] <=> Hexadecanoyl-[acp]. Hexadecanoyl-[acp] + NAD+ <=> trans-Hexadec-2-enoyl-[acp] + NADH + H+ (R04969, EC 1.3.1.9). Catalysed by enoyl-[acyl-carrier protein] reductase I: fabI. Alternatively: Hexadecanoyl-[acp] + NADP+ <=> trans-Hexadec-2-enoyl-[acp] + NADPH + H+ (R04970, EC 1.3.1.10). Catalysed by enoyl-[acyl-carrier protein] reductase I: fabI.

## beta-Oxidation (module M00087, complete in this genome)
(1) Palmitoyl-CoA <=> trans-Hexadec-2-enoyl-CoA. Palmitoyl-CoA + FAD <=> trans-Hexadec-2-enoyl-CoA + FADH2 (R01279, EC 1.3.8.7). Catalysed by acyl-CoA dehydrogenase: NF676_17110.
(2) trans-Hexadec-2-enoyl-CoA <=> (S)-3-Hydroxyhexadecanoyl-CoA. (S)-3-Hydroxyhexadecanoyl-CoA <=> trans-Hexadec-2-enoyl-CoA + H2O (R04738, EC 4.2.1.17). Catalysed by 3-hydroxyacyl-CoA dehydrogenase / enoyl-CoA hydratase / 3-hydroxybutyryl-CoA epimerase: NF676_09360; 3-hydroxyacyl-CoA dehydrogenase / enoyl-CoA hydratase / 3-hydroxybutyryl-CoA epimerase / enoyl-CoA isomerase: fadB (NF676_18475).
(3) (S)-3-Hydroxyhexadecanoyl-CoA <=> 3-Oxopalmitoyl-CoA. (S)-3-Hydroxyhexadecanoyl-CoA + NAD+ <=> 3-Oxopalmitoyl-CoA + NADH + H+ (R04737, EC 1.1.1.35). Catalysed by 3-hydroxyacyl-CoA dehydrogenase / enoyl-CoA hydratase / 3-hydroxybutyryl-CoA epimerase: NF676_09360; 3-hydroxyacyl-CoA dehydrogenase / enoyl-CoA hydratase / 3-hydroxybutyryl-CoA epimerase / enoyl-CoA isomerase: fadB.
(4) 3-Oxopalmitoyl-CoA <=> Tetradecanoyl-CoA + Acetyl-CoA. Tetradecanoyl-CoA + Acetyl-CoA <=> CoA + 3-Oxopalmitoyl-CoA (R03991, EC 2.3.1.16). Catalysed by acetyl-CoA acyltransferase: fadA (NF676_18470), NF676_19455.
(5) Tetradecanoyl-CoA <=> trans-Tetradec-2-enoyl-CoA. Tetradecanoyl-CoA + FAD <=> trans-Tetradec-2-enoyl-CoA + FADH2 (R03990, EC 1.3.8.7). Catalysed by acyl-CoA dehydrogenase: NF676_17110.
(6) trans-Tetradec-2-enoyl-CoA <=> (S)-3-Hydroxytetradecanoyl-CoA. (S)-3-Hydroxytetradecanoyl-CoA <=> trans-Tetradec-2-enoyl-CoA + H2O (R04740, EC 4.2.1.17). Catalysed by 3-hydroxyacyl-CoA dehydrogenase / enoyl-CoA hydratase / 3-hydroxybutyryl-CoA epimerase: NF676_09360; 3-hydroxyacyl-CoA dehydrogenase / enoyl-CoA hydratase / 3-hydroxybutyryl-CoA epimerase / enoyl-CoA isomerase: fadB.
(7) (S)-3-Hydroxytetradecanoyl-CoA <=> 3-Oxotetradecanoyl-CoA. (S)-3-Hydroxytetradecanoyl-CoA + NAD+ <=> 3-Oxotetradecanoyl-CoA + NADH (R04739, EC 1.1.1.35). Catalysed by 3-hydroxyacyl-CoA dehydrogenase / enoyl-CoA hydratase / 3-hydroxybutyryl-CoA epimerase: NF676_09360; 3-hydroxyacyl-CoA dehydrogenase / enoyl-CoA hydratase / 3-hydroxybutyryl-CoA epimerase / enoyl-CoA isomerase: fadB.
(8) 3-Oxotetradecanoyl-CoA <=> Lauroyl-CoA + Acetyl-CoA. Lauroyl-CoA + Acetyl-CoA <=> CoA + 3-Oxotetradecanoyl-CoA (R03858, EC 2.3.1.16). Catalysed by acetyl-CoA acyltransferase: fadA, NF676_19455.
(9) Lauroyl-CoA <=> 2-trans-Dodecenoyl-CoA. Lauroyl-CoA + FAD <=> 2-trans-Dodecenoyl-CoA + FADH2 (R03857, EC 1.3.8.7). Catalysed by acyl-CoA dehydrogenase: NF676_17110.
(10) 2-trans-Dodecenoyl-CoA <=> (S)-3-Hydroxydodecanoyl-CoA. (S)-3-Hydroxydodecanoyl-CoA <=> 2-trans-Dodecenoyl-CoA + H2O (R04170, EC 4.2.1.17). Catalysed by 3-hydroxyacyl-CoA dehydrogenase / enoyl-CoA hydratase / 3-hydroxybutyryl-CoA epimerase: NF676_09360; 3-hydroxyacyl-CoA dehydrogenase / enoyl-CoA hydratase / 3-hydroxybutyryl-CoA epimerase / enoyl-CoA isomerase: fadB.
(11) (S)-3-Hydroxydodecanoyl-CoA <=> 3-Oxododecanoyl-CoA. (S)-3-Hydroxydodecanoyl-CoA + NAD+ <=> 3-Oxododecanoyl-CoA + NADH + H+ (R04741, EC 1.1.1.35). Catalysed by 3-hydroxyacyl-CoA dehydrogenase / enoyl-CoA hydratase / 3-hydroxybutyryl-CoA epimerase: NF676_09360; 3-hydroxyacyl-CoA dehydrogenase / enoyl-CoA hydratase / 3-hydroxybutyryl-CoA epimerase / enoyl-CoA isomerase: fadB.
(12) 3-Oxododecanoyl-CoA <=> Decanoyl-CoA + Acetyl-CoA. Decanoyl-CoA + Acetyl-CoA <=> CoA + 3-Oxododecanoyl-CoA (R04742, EC 2.3.1.16). Catalysed by acetyl-CoA acyltransferase: fadA, NF676_19455.
(13) Decanoyl-CoA <=> trans-Dec-2-enoyl-CoA. Decanoyl-CoA + FAD <=> trans-Dec-2-enoyl-CoA + FADH2 (R04754, EC 1.3.8.7). Catalysed by acyl-CoA dehydrogenase: NF676_17110.
(14) trans-Dec-2-enoyl-CoA <=> (S)-Hydroxydecanoyl-CoA. (S)-Hydroxydecanoyl-CoA <=> trans-Dec-2-enoyl-CoA + H2O (R04744, EC 4.2.1.17). Catalysed by 3-hydroxyacyl-CoA dehydrogenase / enoyl-CoA hydratase / 3-hydroxybutyryl-CoA epimerase: NF676_09360; 3-hydroxyacyl-CoA dehydrogenase / enoyl-CoA hydratase / 3-hydroxybutyryl-CoA epimerase / enoyl-CoA isomerase: fadB.
(15) (S)-Hydroxydecanoyl-CoA <=> 3-Oxodecanoyl-CoA. Reaction R04743.
(16) 3-Oxodecanoyl-CoA <=> Octanoyl-CoA + Acetyl-CoA. Octanoyl-CoA + Acetyl-CoA <=> CoA + 3-Oxodecanoyl-CoA (R03778, EC 2.3.1.16). Catalysed by acetyl-CoA acyltransferase: fadA, NF676_19455.
(17) Octanoyl-CoA <=> trans-Oct-2-enoyl-CoA. Octanoyl-CoA + FAD <=> trans-Oct-2-enoyl-CoA + FADH2 (R03777, EC 1.3.8.7). Catalysed by acyl-CoA dehydrogenase: NF676_17110.
(18) trans-Oct-2-enoyl-CoA <=> (S)-3-Hydroxyoctanoyl-CoA. (S)-3-Hydroxyoctanoyl-CoA <=> trans-Oct-2-enoyl-CoA + H2O (R04746, EC 4.2.1.17). Catalysed by 3-hydroxyacyl-CoA dehydrogenase / enoyl-CoA hydratase / 3-hydroxybutyryl-CoA epimerase: NF676_09360; 3-hydroxyacyl-CoA dehydrogenase / enoyl-CoA hydratase / 3-hydroxybutyryl-CoA epimerase / enoyl-CoA isomerase: fadB.
(19) (S)-3-Hydroxyoctanoyl-CoA <=> 3-Oxooctanoyl-CoA. (S)-3-Hydroxyoctanoyl-CoA + NAD+ <=> 3-Oxooctanoyl-CoA + NADH + H+ (R04745, EC 1.1.1.35). Catalysed by 3-hydroxyacyl-CoA dehydrogenase / enoyl-CoA hydratase / 3-hydroxybutyryl-CoA epimerase: NF676_09360; 3-hydroxyacyl-CoA dehydrogenase / enoyl-CoA hydratase / 3-hydroxybutyryl-CoA epimerase / enoyl-CoA isomerase: fadB.
(20) 3-Oxooctanoyl-CoA <=> Hexanoyl-CoA + Acetyl-CoA. Hexanoyl-CoA + Acetyl-CoA <=> CoA + 3-Oxooctanoyl-CoA (R04747, EC 2.3.1.16). Catalysed by acetyl-CoA acyltransferase: fadA, NF676_19455.
(21) Hexanoyl-CoA <=> trans-Hex-2-enoyl-CoA. Hexanoyl-CoA + FAD <=> trans-Hex-2-enoyl-CoA + FADH2 (R04751, EC 1.3.8.1, 1.3.8.7). Catalysed by butyryl-CoA dehydrogenase: NF676_13935; acyl-CoA dehydrogenase: NF676_17110.
(22) trans-Hex-2-enoyl-CoA <=> (S)-Hydroxyhexanoyl-CoA. (S)-Hydroxyhexanoyl-CoA <=> trans-Hex-2-enoyl-CoA + H2O (R04749, EC 4.2.1.17). Catalysed by 3-hydroxyacyl-CoA dehydrogenase / enoyl-CoA hydratase / 3-hydroxybutyryl-CoA epimerase: NF676_09360; 3-hydroxyacyl-CoA dehydrogenase / enoyl-CoA hydratase / 3-hydroxybutyryl-CoA epimerase / enoyl-CoA isomerase: fadB.
(23) (S)-Hydroxyhexanoyl-CoA <=> 3-Oxohexanoyl-CoA. (S)-Hydroxyhexanoyl-CoA + NAD+ <=> 3-Oxohexanoyl-CoA + NADH + H+ (R04748, EC 1.1.1.35). Catalysed by 3-hydroxyacyl-CoA dehydrogenase / enoyl-CoA hydratase / 3-hydroxybutyryl-CoA epimerase: NF676_09360; 3-hydroxyacyl-CoA dehydrogenase / enoyl-CoA hydratase / 3-hydroxybutyryl-CoA epimerase / enoyl-CoA isomerase: fadB.
(24) 3-Oxohexanoyl-CoA <=> Butanoyl-CoA + Acetyl-CoA. Acetyl-CoA + Butanoyl-CoA <=> CoA + 3-Oxohexanoyl-CoA (R01177, EC 2.3.1.16, 2.3.1.9). Catalysed by acetyl-CoA C-acetyltransferase: NF676_13930; acetyl-CoA acyltransferase: fadA, NF676_19455.
(25) Butanoyl-CoA <=> Crotonoyl-CoA. Butanoyl-CoA + FAD <=> FADH2 + Crotonoyl-CoA (R01175, EC 1.3.8.1, 1.3.8.7). Catalysed by butyryl-CoA dehydrogenase: NF676_13935; acyl-CoA dehydrogenase: NF676_17110.
(26) Crotonoyl-CoA <=> (S)-3-Hydroxybutanoyl-CoA. (S)-3-Hydroxybutanoyl-CoA <=> Crotonoyl-CoA + H2O (R03026, EC 4.2.1.17). Catalysed by 3-hydroxyacyl-CoA dehydrogenase / enoyl-CoA hydratase / 3-hydroxybutyryl-CoA epimerase: NF676_09360; 3-hydroxyacyl-CoA dehydrogenase / enoyl-CoA hydratase / 3-hydroxybutyryl-CoA epimerase / enoyl-CoA isomerase: fadB.
(27) (S)-3-Hydroxybutanoyl-CoA <=> Acetoacetyl-CoA. (S)-3-Hydroxybutanoyl-CoA + NAD+ <=> Acetoacetyl-CoA + NADH + H+ (R01975, EC 1.1.1.35). Catalysed by 3-hydroxyacyl-CoA dehydrogenase / enoyl-CoA hydratase / 3-hydroxybutyryl-CoA epimerase: NF676_09360; 3-hydroxyacyl-CoA dehydrogenase / enoyl-CoA hydratase / 3-hydroxybutyryl-CoA epimerase / enoyl-CoA isomerase: fadB.
(28) Acetoacetyl-CoA <=> Acetyl-CoA. 2 Acetyl-CoA <=> CoA + Acetoacetyl-CoA (R00238, EC 2.3.1.16, 2.3.1.9). Catalysed by acetyl-CoA C-acetyltransferase: NF676_13930; acetyl-CoA acyltransferase: fadA, NF676_19455.

## De novo purine biosynthesis, PRPP + glutamine => IMP (module M00048, complete in this genome)
(1) 5-Phospho-alpha-D-ribose 1-diphosphate + L-Glutamine <=> 5-Phosphoribosylamine. 5-Phosphoribosylamine + Diphosphate + L-Glutamate <=> L-Glutamine + 5-Phospho-alpha-D-ribose 1-diphosphate + H2O (R01072, EC 2.4.2.14). Catalysed by amidophosphoribosyltransferase: purF (NF676_10210).
(2) 5-Phosphoribosylamine <=> 5'-Phosphoribosylglycinamide. ATP + 5-Phosphoribosylamine + Glycine <=> ADP + Orthophosphate + 5'-Phosphoribosylglycinamide (R04144, EC 6.3.4.13). Catalysed by phosphoribosylamine---glycine ligase: purD (NF676_03735).
(3) 5'-Phosphoribosylglycinamide <=> 5'-Phosphoribosyl-N-formylglycinamide. 10-Formyltetrahydrofolate + 5'-Phosphoribosylglycinamide <=> Tetrahydrofolate + 5'-Phosphoribosyl-N-formylglycinamide (R04325, EC 2.1.2.2). Catalysed by phosphoribosylglycinamide formyltransferase 1: purN (NF676_08525). Alternatively: Formate + ATP + 5'-Phosphoribosylglycinamide <=> ADP + Orthophosphate + 5'-Phosphoribosyl-N-formylglycinamide (R06974, EC 6.3.1.21). Catalysed by phosphoribosylglycinamide formyltransferase 2: purT (NF676_05625).
(4) 5'-Phosphoribosyl-N-formylglycinamide <=> 2-(Formamido)-N1-(5'-phosphoribosyl)acetamidine. ATP + 5'-Phosphoribosyl-N-formylglycinamide + L-Glutamine + H2O <=> ADP + Orthophosphate + 2-(Formamido)-N1-(5'-phosphoribosyl)acetamidine + L-Glutamate (R04463, EC 6.3.5.3). Catalysed by phosphoribosylformylglycinamidine synthase: purL (NF676_05550).
(5) 2-(Formamido)-N1-(5'-phosphoribosyl)acetamidine <=> Aminoimidazole ribotide. ATP + 2-(Formamido)-N1-(5'-phosphoribosyl)acetamidine <=> ADP + Orthophosphate + Aminoimidazole ribotide (R04208, EC 6.3.3.1). Catalysed by phosphoribosylformylglycinamidine cyclo-ligase: purM (NF676_08530).
(6) Aminoimidazole ribotide <=> 5-Carboxyamino-1-(5-phospho-D-ribosyl)imidazole. Reaction R07404.
(7) 5-Carboxyamino-1-(5-phospho-D-ribosyl)imidazole <=> 1-(5-Phospho-D-ribosyl)-5-amino-4-imidazolecarboxylate (R07405, EC 5.4.99.18). Catalysed by 5-(carboxyamino)imidazole ribonucleotide mutase: purE (NF676_27105).
(8) 1-(5-Phospho-D-ribosyl)-5-amino-4-imidazolecarboxylate <=> 1-(5'-Phosphoribosyl)-5-amino-4-(N-succinocarboxamide)-imidazole. Reaction R04591.
(9) 1-(5'-Phosphoribosyl)-5-amino-4-(N-succinocarboxamide)-imidazole <=> 1-(5'-Phosphoribosyl)-5-amino-4-imidazolecarboxamide. 1-(5'-Phosphoribosyl)-5-amino-4-(N-succinocarboxamide)-imidazole <=> Fumarate + 1-(5'-Phosphoribosyl)-5-amino-4-imidazolecarboxamide (R04559, EC 4.3.2.2). Catalysed by adenylosuccinate lyase: purB (NF676_16895).
(10) 1-(5'-Phosphoribosyl)-5-amino-4-imidazolecarboxamide <=> 1-(5'-Phosphoribosyl)-5-formamido-4-imidazolecarboxamide. 10-Formyltetrahydrofolate + 1-(5'-Phosphoribosyl)-5-amino-4-imidazolecarboxamide <=> Tetrahydrofolate + 1-(5'-Phosphoribosyl)-5-formamido-4-imidazolecarboxamide (R04560, EC 2.1.2.3). Catalysed by phosphoribosylaminoimidazolecarboxamide formyltransferase / IMP cyclohydrolase: purH (NF676_03740).
(11) 1-(5'-Phosphoribosyl)-5-formamido-4-imidazolecarboxamide <=> IMP. IMP + H2O <=> 1-(5'-Phosphoribosyl)-5-formamido-4-imidazolecarboxamide (R01127, EC 3.5.4.10). Catalysed by phosphoribosylaminoimidazolecarboxamide formyltransferase / IMP cyclohydrolase: purH.

## Valine/isoleucine biosynthesis, pyruvate => valine / 2-oxobutanoate => isoleucine (module M00019, complete in this genome)
(1) Pyruvate <=> (S)-2-Acetolactate. (S)-2-Acetolactate + CO2 <=> 2 Pyruvate (R00226, EC 2.2.1.6). Catalysed by acetolactate synthase I/II/III large subunit: NF676_22865; acetolactate synthase I/III small subunit: ilvN (NF676_22860).
(2) (S)-2-Acetolactate <=> 3-Hydroxy-3-methyl-2-oxobutanoic acid (R05071, EC 1.1.1.86). Catalysed by ketol-acid reductoisomerase: ilvC (NF676_22855).
(3) 3-Hydroxy-3-methyl-2-oxobutanoic acid => (R)-2,3-Dihydroxy-3-methylbutanoate. (R)-2,3-Dihydroxy-3-methylbutanoate + NADP+ <=> 3-Hydroxy-3-methyl-2-oxobutanoic acid + NADPH + H+ (R04440, EC 1.1.1.86). Catalysed by ketol-acid reductoisomerase: ilvC.
  Alternative to steps 2-3: (S)-2-Acetolactate => (R)-2,3-Dihydroxy-3-methylbutanoate. (R)-2,3-Dihydroxy-3-methylbutanoate + NADP+ <=> (S)-2-Acetolactate + NADPH + H+ (R04439, EC 1.1.1.86). Catalysed by ketol-acid reductoisomerase: ilvC.
(4) (R)-2,3-Dihydroxy-3-methylbutanoate <=> 3-Methyl-2-oxobutanoic acid. (R)-2,3-Dihydroxy-3-methylbutanoate <=> 3-Methyl-2-oxobutanoic acid + H2O (R04441, EC 4.2.1.9). Catalysed by dihydroxy-acid dehydratase: ilvD (NF676_25680).
(5) 3-Methyl-2-oxobutanoic acid <=> L-Valine. Reaction R01214.
(6) New starting compound: 2-Oxobutanoate <=> (S)-2-Aceto-2-hydroxybutanoate. Pyruvate + 2-Oxobutanoate <=> (S)-2-Aceto-2-hydroxybutanoate + CO2 (R08648, EC 2.2.1.6). Catalysed by acetolactate synthase I/II/III large subunit: NF676_22865; acetolactate synthase I/III small subunit: ilvN.
(7) (S)-2-Aceto-2-hydroxybutanoate <=> (R)-3-Hydroxy-3-methyl-2-oxopentanoate (R05069, EC 1.1.1.86). Catalysed by ketol-acid reductoisomerase: ilvC.
(8) (R)-3-Hydroxy-3-methyl-2-oxopentanoate => (R)-2,3-Dihydroxy-3-methylpentanoate. (R)-2,3-Dihydroxy-3-methylpentanoate + NADP+ <=> (R)-3-Hydroxy-3-methyl-2-oxopentanoate + NADPH + H+ (R05068, EC 1.1.1.86). Catalysed by ketol-acid reductoisomerase: ilvC.
(9) (R)-2,3-Dihydroxy-3-methylpentanoate <=> (S)-3-Methyl-2-oxopentanoic acid. (R)-2,3-Dihydroxy-3-methylpentanoate <=> (S)-3-Methyl-2-oxopentanoic acid + H2O (R05070, EC 4.2.1.9). Catalysed by dihydroxy-acid dehydratase: ilvD.
(10) (S)-3-Methyl-2-oxopentanoic acid <=> L-Isoleucine. Reaction R02199.

## Histidine biosynthesis, PRPP => histidine (module M00026, complete in this genome)
(1) 5-Phospho-alpha-D-ribose 1-diphosphate <=> 1-(5-Phospho-D-ribosyl)-ATP. 1-(5-Phospho-D-ribosyl)-ATP + Diphosphate <=> ATP + 5-Phospho-alpha-D-ribose 1-diphosphate (R01071, EC 2.4.2.17). Catalysed by ATP phosphoribosyltransferase: hisG (NF676_04935).
(2) 1-(5-Phospho-D-ribosyl)-ATP <=> Phosphoribosyl-AMP. Reaction R04035.
(3) Phosphoribosyl-AMP <=> 5-(5-Phospho-D-ribosylaminoformimino)-1-(5-phosphoribosyl)-imidazole-4-carboxamide. Phosphoribosyl-AMP + H2O <=> 5-(5-Phospho-D-ribosylaminoformimino)-1-(5-phosphoribosyl)-imidazole-4-carboxamide (R04037, EC 3.5.4.19). Catalysed by phosphoribosyl-AMP cyclohydrolase: hisI (NF676_02590).
(4) 5-(5-Phospho-D-ribosylaminoformimino)-1-(5-phosphoribosyl)-imidazole-4-carboxamide <=> N-(5'-Phospho-D-1'-ribulosylformimino)-5-amino-1-(5''-phospho-D-ribosyl)-4-imidazolecarboxamide (R04640, EC 5.3.1.16). Catalysed by phosphoribosylformimino-5-aminoimidazole carboxamide ribotide isomerase: hisA (NF676_02320).
(5) N-(5'-Phospho-D-1'-ribulosylformimino)-5-amino-1-(5''-phospho-D-ribosyl)-4-imidazolecarboxamide <=> D-erythro-1-(Imidazol-4-yl)glycerol 3-phosphate. N-(5'-Phospho-D-1'-ribulosylformimino)-5-amino-1-(5''-phospho-D-ribosyl)-4-imidazolecarboxamide + L-Glutamine <=> D-erythro-1-(Imidazol-4-yl)glycerol 3-phosphate + 1-(5'-Phosphoribosyl)-5-amino-4-imidazolecarboxamide + L-Glutamate (R04558, EC 4.3.2.10). Catalysed by imidazole glycerol-phosphate synthase subunit HisF: hisF (NF676_02325); imidazole glycerol-phosphate synthase subunit HisH: hisH (NF676_02310).
(6) D-erythro-1-(Imidazol-4-yl)glycerol 3-phosphate <=> 3-(Imidazol-4-yl)-2-oxopropyl phosphate. D-erythro-1-(Imidazol-4-yl)glycerol 3-phosphate <=> 3-(Imidazol-4-yl)-2-oxopropyl phosphate + H2O (R03457, EC 4.2.1.19). Catalysed by imidazoleglycerol-phosphate dehydratase: hisB (NF676_02305).
(7) 3-(Imidazol-4-yl)-2-oxopropyl phosphate <=> L-Histidinol phosphate. L-Histidinol phosphate + 2-Oxoglutarate <=> 3-(Imidazol-4-yl)-2-oxopropyl phosphate + L-Glutamate (R03243, EC 2.6.1.9). Catalysed by histidinol-phosphate aminotransferase: hisC (NF676_04945), hisC (NF676_19350).
(8) L-Histidinol phosphate <=> L-Histidinol. Reaction R03013.
(9) L-Histidinol <=> L-Histidinal. L-Histidinol + NAD+ <=> L-Histidinal + NADH + H+ (R03012, EC 1.1.1.23). Catalysed by histidinol dehydrogenase: hisD (NF676_04940).
(10) L-Histidinal <=> L-Histidine. L-Histidinal + H2O + NAD+ <=> L-Histidine + NADH + H+ (R01163, EC 1.1.1.23). Catalysed by histidinol dehydrogenase: hisD.

## Methionine salvage pathway (module M00034, complete in this genome)
(1) L-Methionine <=> S-Adenosyl-L-methionine. Orthophosphate + Diphosphate + S-Adenosyl-L-methionine <=> ATP + L-Methionine + H2O (R00177, EC 2.5.1.6). Catalysed by S-adenosylmethionine synthetase: metK (NF676_25235).
(2) S-Adenosyl-L-methionine <=> S-Adenosylmethioninamine. S-Adenosyl-L-methionine + H+ <=> S-Adenosylmethioninamine + CO2 (R00178, EC 4.1.1.50). Catalysed by S-adenosylmethionine decarboxylase: speD (NF676_24485).
(3) S-Adenosylmethioninamine <=> 5'-Methylthioadenosine. S-Adenosylmethioninamine + Putrescine <=> 5'-Methylthioadenosine + Spermidine (R01920, EC 2.5.1.16). Catalysed by spermidine synthase: speE (NF676_09320).
(4) 5'-Methylthioadenosine <=> 5-Methylthio-D-ribose. Reaction R01401.
(5) 5-Methylthio-D-ribose <=> S-Methyl-5-thio-D-ribose 1-phosphate. Reaction R04143.
  Alternative to steps 4-5: 5'-Methylthioadenosine <=> S-Methyl-5-thio-D-ribose 1-phosphate. 5'-Methylthioadenosine + Orthophosphate <=> Adenine + S-Methyl-5-thio-D-ribose 1-phosphate (R01402, EC 2.4.2.28). Catalysed by purine-nucleoside/S-methyl-5'-thioadenosine phosphorylase / adenosine deaminase: pgeF (NF676_23115).
(6) S-Methyl-5-thio-D-ribose 1-phosphate <=> S-Methyl-5-thio-D-ribulose 1-phosphate (R04420, EC 5.3.1.23). Catalysed by methylthioribose-1-phosphate isomerase: mtnA (NF676_19370).
(7) S-Methyl-5-thio-D-ribulose 1-phosphate <=> 2,3-Diketo-5-methylthiopentyl-1-phosphate. S-Methyl-5-thio-D-ribulose 1-phosphate <=> 2,3-Diketo-5-methylthiopentyl-1-phosphate + H2O (R07392, EC 4.2.1.109). Catalysed by methylthioribulose-1-phosphate dehydratase: NF676_09280.
(8) 2,3-Diketo-5-methylthiopentyl-1-phosphate <=> 2-Hydroxy-3-keto-5-methylthiopentenyl-1-phosphate. Reaction R07393.
(9) 2-Hydroxy-3-keto-5-methylthiopentenyl-1-phosphate <=> 1,2-Dihydroxy-5-(methylthio)pent-1-en-3-one. Reaction R07394.
  Alternative to steps 8-9: 2,3-Diketo-5-methylthiopentyl-1-phosphate <=> 1,2-Dihydroxy-5-(methylthio)pent-1-en-3-one. 2,3-Diketo-5-methylthiopentyl-1-phosphate + H2O <=> 1,2-Dihydroxy-5-(methylthio)pent-1-en-3-one + Orthophosphate (R07395, EC 3.1.3.77). Catalysed by enolase-phosphatase E1: mtnC (NF676_09290).
(10) 1,2-Dihydroxy-5-(methylthio)pent-1-en-3-one <=> 4-Methylthio-2-oxobutanoic acid. Reaction R07364.
(11) 4-Methylthio-2-oxobutanoic acid <=> L-Methionine. 4-Methylthio-2-oxobutanoic acid + L-Glutamate <=> L-Methionine + 2-Oxoglutarate (R07396, EC 2.6.1.57). Catalysed by aromatic-amino-acid transaminase: NF676_10060.

## Lysine biosynthesis, succinyl-DAP pathway, aspartate => lysine (module M00016, complete in this genome)
(1) L-Aspartate <=> 4-Phospho-L-aspartate. Reaction R00480.
(2) 4-Phospho-L-aspartate <=> L-Aspartate 4-semialdehyde. L-Aspartate 4-semialdehyde + Orthophosphate + NADP+ <=> 4-Phospho-L-aspartate + NADPH + H+ (R02291, EC 1.2.1.11). Catalysed by aspartate-semialdehyde dehydrogenase: asd (NF676_10165).
(3) L-Aspartate 4-semialdehyde <=> (2S,4S)-4-Hydroxy-2,3,4,5-tetrahydrodipicolinate. Reaction R10147.
(4) (2S,4S)-4-Hydroxy-2,3,4,5-tetrahydrodipicolinate <=> 2,3,4,5-Tetrahydrodipicolinate. 2,3,4,5-Tetrahydrodipicolinate + NAD+ + H2O <=> (2S,4S)-4-Hydroxy-2,3,4,5-tetrahydrodipicolinate + NADH + H+ (R04198, EC 1.17.1.8). Catalysed by 4-hydroxy-tetrahydrodipicolinate reductase: dapB (NF676_04420). Alternatively: 2,3,4,5-Tetrahydrodipicolinate + NADP+ + H2O <=> (2S,4S)-4-Hydroxy-2,3,4,5-tetrahydrodipicolinate + NADPH + H+ (R04199, EC 1.17.1.8). Catalysed by 4-hydroxy-tetrahydrodipicolinate reductase: dapB.
(5) 2,3,4,5-Tetrahydrodipicolinate <=> N-Succinyl-2-L-amino-6-oxoheptanedioate. Succinyl-CoA + 2,3,4,5-Tetrahydrodipicolinate + H2O <=> CoA + N-Succinyl-2-L-amino-6-oxoheptanedioate (R04365, EC 2.3.1.117). Catalysed by 2,3,4,5-tetrahydropyridine-2,6-dicarboxylate N-succinyltransferase: dapD (NF676_05975).
